urea cycle in Eggerthella lenta DSM 2243
Subsystem of Generated by homology with MetaCyc database (JunGeng/Microbiota-D3), a genome-scale metabolic model of Eggerthella lenta DSM 2243. It holds 3 reactions and 8 genes.

1. L-ornithine carbamoyltransferase;ornithine carbamoyltransferase, catabolic, EC 2.1.3.3
   carbamoyl phosphate + L-ornithine <=> L-citrulline + H+ + phosphate  (system)
   Genes: argF [WP_009304188.1] or WP_009306022.1 or WP_009306489.1 or WP_015760085.1 or WP_015760997.1 or WP_015761369.1
   Rhea 19516; KEGG R01398

2. arginosuccinate synthetase;argininosuccinate synthase, EC 6.3.4.5
   ATP + L-aspartate + L-citrulline => AMP + L-arginino-succinate + diphosphate + H+  (system)
   Genes: LUA64_RS03580 [WP_009608767.1]
   Rhea 10932; KEGG R01954

3. argininosuccinate lyase;argininosuccinase, EC 4.3.2.1
   L-arginino-succinate <=> L-arginine + fumarate  (system)
   Genes: WP_015761108.1
   Rhea 24023; KEGG R01086